One subsystem of KBase model GCF_000092785.1, a genome-scale metabolic model of Waddlia chondrophila WSU 86-1044: 16 reactions and 9 genes.
The model file names no subsystems; reactions are grouped by the subsystem or pathway that their identifiers have in BiGG, VMH, KEGG or MetaCyc, so a group may be only a fragment of its pathway.

- Phosphoenolpyruvate [cytosol] + GLUM [extracellular space] <-> Pyruvate [cytosol] + D-Glucosamine phosphate [cytosol]. D-glucosamine transport via PEP:Pyr PTS, encoded by WCW_RS06875.
- Phosphoenolpyruvate [cytosol] + D-Fructose [extracellular space] <-> Pyruvate [cytosol] + D-fructose-1-phosphate [cytosol]. D-fructose transport via PEP:Pyr PTS, encoded by WCW_RS06875.
- Phosphoenolpyruvate [cytosol] + D-Mannitol [extracellular space] <-> Pyruvate [cytosol] + D-mannitol-1-phosphate [cytosol]. mannitol transport via PEP:Pyr PTS, encoded by WCW_RS06875.
- Phosphoenolpyruvate [cytosol] + Maltose [extracellular space] <-> Pyruvate [cytosol] + maltose-6-phosphate [cytosol]. maltose transport via PEP:Pyr PTS, encoded by WCW_RS06875.
- Phosphoenolpyruvate [cytosol] + Sucrose [extracellular space] <-> Pyruvate [cytosol] + 6-Phosphosucrose [cytosol]. sucrose transport via PEP:Pyr PTS, encoded by WCW_RS06875.
- Phosphoenolpyruvate [cytosol] + Dulcose [extracellular space] <-> Pyruvate [cytosol] + Galactitol 1-phosphate [cytosol]. Galactitol transport via PEP:Pyr PTS, encoded by WCW_RS06875.
- Phosphoenolpyruvate [cytosol] + N-Acetyl-D-glucosamine [extracellular space] <-> Pyruvate [cytosol] + N-Acetyl-D-glucosamine 6-phosphate [cytosol]. N-Acetyl-D-glucosamine transport via PEP:Pyr PTS, encoded by WCW_RS06875.
- Phosphoenolpyruvate [cytosol] + Ursin [extracellular space] <-> Pyruvate [cytosol] + Arbutin-6P [cytosol]. arbutin transport via PEP:Pyr PTS, encoded by WCW_RS06875.
- Phosphoenolpyruvate [cytosol] + Sorbitol [extracellular space] <-> Pyruvate [cytosol] + Sorbitol 6-phosphate [cytosol]. D-sorbitol transport via PEP:Pyr PTS, encoded by WCW_RS06875.
- Phosphoenolpyruvate [cytosol] + D-Mannose [extracellular space] <-> Pyruvate [cytosol] + D-mannose-6-phosphate [cytosol]. D-mannose transport via PEP:Pyr PTS, encoded by WCW_RS06875.
- D-Glucose [extracellular space] + Phosphoenolpyruvate [cytosol] <-> Pyruvate [cytosol] + D-glucose-6-phosphate [cytosol]. D-glucose transport via PEP:Pyr PTS, encoded by WCW_RS06875.
- Phosphoenolpyruvate [cytosol] + TRHL [extracellular space] <-> Pyruvate [cytosol] + Trehalose 6-phosphate [cytosol]. trehalose transport via PEP:Pyr PTS, encoded by WCW_RS06875.
- L-Glutamate [extracellular space] + Na+ [extracellular space] <-> L-Glutamate [cytosol] + Na+ [cytosol]. Na+/glutamate symport, encoded by WCW_RS08330 and WCW_RS05815 and WCW_RS02095.
- L-Glutamate [extracellular space] + GABA [cytosol] <-> L-Glutamate [cytosol] + GABA [extracellular space]. 4-aminobutyrate/glutamate antiport, encoded by WCW_RS06105.
- H2O [cytosol] + ATP [cytosol] + Spermidine [extracellular space] -> ADP [cytosol] + Phosphate [cytosol] + H+ [cytosol] + Spermidine [cytosol]. spermidine transport via ABC system (EC 3.6.3.31), encoded by WCW_RS04475 and WCW_RS04465 and WCW_RS04480 and WCW_RS04470.
- H2O [cytosol] + ATP [cytosol] + Putrescine [extracellular space] -> ADP [cytosol] + Phosphate [cytosol] + H+ [cytosol] + Putrescine [cytosol]. putrescine transport via ABC system (EC 3.6.3.31), encoded by WCW_RS04475 and WCW_RS04465 and WCW_RS04480 and WCW_RS04470.

Subsystem: Transport, Inner Membrane